# Homologous recombination - Blattabacterium sp. (Nauphoeta cinerea)
KEGG pathway blu03440
Organism: Blattabacterium sp. (Nauphoeta cinerea) (Prokaryotes > Bacteria > Bacteroidota > Blattabacterium)
Genes are placed on KEGG's reference pathway by orthology. The organism may not use every step.
Class: Genetic Information Processing > Replication and repair

Homologous recombination (HR) is essential for the accurate repair of DNA double-strand breaks (DSBs), potentially lethal lesions. HR takes place in the late S-G2 phase of the cell cycle and involves the generation of a single-stranded region of DNA, followed by strand invasion, formation of a Holliday junction, DNA synthesis using the intact strand as a template, branch migration and resolution. It is investigated that RecA/Rad51 family proteins play a central role. The breast cancer susceptibility protein Brca2 and the RecQ helicase BLM (Bloom syndrome mutated) are tumor suppressors that maintain genome integrity, at least in part, through HR.

Genes
K645_2841: Protein RecA [K03553]
K645_1701: Holliday junction ATP-dependent DNA helicase ruvA [K03550]
K645_2311: Holliday junction ATP-dependent DNA helicase ruvB [K03551; EC 5.6.2.4]
K645_696: ATP-dependent DNA helicase recG [K03655; EC 5.6.2.4]
K645_1446: DNA Polymerase III Subunit Alpha [K02337; EC 2.7.7.7]
K645_261: DNA polymerase III subunit beta [K02338; EC 2.7.7.7]
K645_2786: DNA polymerase III subunit gamma/tau [K02343; EC 2.7.7.7]
K645_2501: Exonuclease RNAse T And DNA Polymerase III [K02342; EC 2.7.7.7]
